One subsystem of Path2Models BMID000000142609, a genome-scale metabolic model of Staphylococcus aureus subsp. aureus 71193: 18 reactions and 16 genes.
The model assigns no subsystems; reactions are grouped by the KEGG pathway of their KEGG reaction, so a group may be only a fragment of its pathway. Arrows are two-way because the pipeline did not curate directions.

- H2O + sn-glycero-3-phosphoethanolamine zwitterion <-> H(+) + ethanolamine + sn-glycerol 3-phosphate(2-) in the intracellular. sn-Glycero-3-phosphoethanolamine glycerophosphohydrolase (EC 3.1.4.2, 3.1.4.46), encoded by ST398NM01_0238 or ST398NM01_0942 or ST398NM01_1117 or ST398NM01_1773. KEGG R01470.
- CoA + 1-acyl-sn-glycerol 3-phosphate <-> acyl-CoA + sn-glycerol 3-phosphate(2-) in the intracellular. acyl-CoA:sn-glycerol-3-phosphate 1-O-acyltransferase (EC 2.3.1.15), encoded by ST398NM01_1228 or ST398NM01_1355. KEGG R00851.
- a 1,2-diacylglycerol-3-phosphate + CoA <-> 1-acyl-sn-glycerol 3-phosphate + acyl-CoA in the intracellular. acyl-CoA:1-acyl-sn-glycerol-3-phosphate 2-O-acyltransferase (EC 2.3.1.51), encoded by ST398NM01_1779. KEGG R02241.
- H2O + sn-glycerol 3-phosphate(2-) <-> H(+) + 1,2-diacyl-sn-glycerol + sn-glycerol 3-phosphate(2-) in the intracellular. Phosphatidylglycerol cholinephosphohydrolase (EC 3.1.4.3), encoded by ST398NM01_2059. KEGG R02027.
- H(+) + a 1,2-diacylglycerol-3-phosphate + ADP <-> ATP + 1,2-diacyl-sn-glycerol in the intracellular. ATP:1,2-diacylglycerol 3-phosphotransferase (EC 2.7.1.107), encoded by ST398NM01_1634. KEGG R02240.
- H(+) + choline phosphate + 1,2-diacyl-sn-glycerol <-> a 1,2-diacyl-sn-glycero-3-phosphocholine + H2O in the intracellular. Phosphatidylcholine cholinephosphohydrolase (EC 3.1.4.3), encoded by ST398NM01_2059. KEGG R01312.
- H2O + sn-glycero-3-phosphoethanolamine zwitterion <-> phosphoethanolamine + 1,2-diacyl-sn-glycerol in the intracellular. Phosphatidylethanolamine ethanolaminephosphohydrolase (EC 3.1.4.3), encoded by ST398NM01_2059. KEGG R02052.
- 1,2-diacyl-sn-glycerol + phosphate <-> a 1,2-diacylglycerol-3-phosphate + H2O in the intracellular. 1,2-diacyl-sn-glycerol 3-phosphate phosphohydrolase (EC 3.1.3.4, 3.1.3.81), encoded by ST398NM01_1634. KEGG R02239.
- H(+) + diphosphate(3-) + a CDP-diacylglycerol <-> H(+) + a 1,2-diacylglycerol-3-phosphate + CTP(3-) in the intracellular. CTP:phosphatidate cytidyltransferase (EC 2.7.7.41), encoded by ST398NM01_1263. KEGG R01799.
- H(+) + a 1,2-diacylglycerol-3-phosphate + CDP <-> 1,2-diacyl-sn-glycerol + CTP(3-) in the intracellular. CTP:1,2-diacyl-sn-glycerol 3-phosphotransferase (EC 2.7.1.174), encoded by ST398NM01_1634. KEGG R09944.
- H(+) + diphosphate(3-) + CDP-glycerol(2-) <-> H(+) + CTP(3-) + sn-glycerol 3-phosphate(2-) in the intracellular. CTP:sn-glycerol-3-phosphate cytidylyltransferase (EC 2.7.7.39), encoded by ST398NM01_0720. KEGG R00856.
- H(+) + NADH(2-) + glycerone phosphate <-> sn-glycerol 3-phosphate(2-) + NAD(+) in the intracellular. sn-Glycerol-3-phosphate:NAD+ 2-oxidoreductase (EC 1.1.1.261, 1.1.1.8, 1.1.1.94), encoded by ST398NM01_1472. KEGG R00842.
- H(+) + NADPH + glycerone phosphate <-> NADP(+) + sn-glycerol 3-phosphate(2-) in the intracellular. sn-Glycerol-3-phosphate:NADP+ 2-oxidoreductase (EC 1.1.1.261, 1.1.1.94), encoded by ST398NM01_1472. KEGG R00844.
- H(+) + sn-glycerol 3-phosphate(2-) + FAD <-> H(+) + FADH2 + glycerone phosphate in the intracellular. sn-Glycerol-3-phosphate:(acceptor) 2-oxidoreductase (EC 1.1.5.3, 1.1.99.5), encoded by ST398NM01_1303. KEGG R00848.
- H2O + L-alpha-glycerophosphocholine <-> H(+) + sn-glycerol 3-phosphate(2-) + choline in the intracellular. sn-Glycero-3-phosphocholine glycerophosphohydrolase (EC 3.1.4.2, 3.1.4.46), encoded by ST398NM01_0238 or ST398NM01_0942 or ST398NM01_1117 or ST398NM01_1773. KEGG R01030.
- H(+) + CMP + 3-(3-sn-phosphatidyl)-sn-glycerol 1-phosphate <-> a CDP-diacylglycerol + sn-glycerol 3-phosphate(2-) in the intracellular. CDP-diacylglycerol:sn-glycerol-3-phosphate 3-phosphatidyltransferase (EC 2.7.8.5), encoded by ST398NM01_1285. KEGG R01801.
- H(+) + CMP + a cardiolipin <-> a CDP-diacylglycerol + sn-glycerol 3-phosphate(2-) in the intracellular. CDP-diacylglycerol:phosphatidylglycerol 3-phosphatidyltransferase (EC 2.7.8.-, 2.7.8.5), encoded by ST398NM01_1324 or ST398NM01_2129. KEGG R02030.
- alditol + a cardiolipin <-> 2 sn-glycerol 3-phosphate(2-) in the intracellular. R07390 (EC 2.7.8.-), encoded by ST398NM01_1324 or ST398NM01_2129. KEGG R07390.

Subsystem: Glycerophospholipid metabolism